Bacterial chemotaxis - Burkholderia pseudomallei 1106a
KEGG pathway bpl02030
Organism: Burkholderia pseudomallei 1106a (Prokaryotes > Bacteria > Betaproteobacteria > Burkholderia)
Derived from the reference map by orthology, which does not show that the pathway is active here.
Only part of this genome's gene assignments is listed here.
Class: Cellular Processes > Cell motility

Interactions and regulation (reference wiring, genes placed by orthology)
* Key: -> activation, -| inhibition, => induced expression, =| repressed expression, --- binding, -+- dissociation, ..> indirect effect, -/- lost interaction, ... state change.
* cheA -> cheY/BURPS1106A_3930 [cheY]; cheB (phosphorylation)
* cheB -> BURPS1106A_0520 [mcp] group (BURPS1106A_0520 [mcp], BURPS1106A_1696 [mcp], BURPS1106A_2002 [mcp], BURPS1106A_3975 [mcp], BURPS1106A_A0627 [mcp], BURPS1106A_A0994 [mcp], BURPS1106A_A1623 [mcp], BURPS1106A_A2620 [mcp], BURPS1106A_A2638 [mcp], BURPS1106A_0350 [tsr], BURPS1106A_1872 [tsr], BURPS1106A_3934 [tsr], BURPS1106A_A0300 [tsr], BURPS1106A_A1280 [tsr]); aer/BURPS1106A_A0387 [aer] (demethylation, inhibition)
* aer/BURPS1106A_A0387 [aer] -> the complex of cheW + cheA
* BURPS1106A_0520 [mcp] group -> the complex of cheW + cheA
* cheY/BURPS1106A_3930 [cheY] ..> the complex of fliN + fliM + fliG
* cheY/BURPS1106A_3930 [cheY] -+- BURPS1106A_A1125 [cheC]/BURPS1106A_A3166 [cheC]
* BURPS1106A_A1125 [cheC]/BURPS1106A_A3166 [cheC] --- cheD
* cheD -> BURPS1106A_0520 [mcp] group; aer/BURPS1106A_A0387 [aer]
* the complex of fliN + fliM + fliG ..> the complex of BURPS1106A_3939 [motA] + BURPS1106A_3938 [motB]
* cheR -> BURPS1106A_0520 [mcp] group; aer/BURPS1106A_A0387 [aer] (methylation, inhibition)
* cheZ -| cheY/BURPS1106A_3930 [cheY] (dephosphorylation)
* fliN -| cheY/BURPS1106A_3930 [cheY] (dephosphorylation)
* D-Ribose -> BURPS1106A_1866 [rbsB]/BURPS1106A_A1426 [rbsB]
* Dipeptide -> dppA/BURPS1106A_0422 [dppA]
* Serine -> BURPS1106A_0350 [tsr] group (BURPS1106A_0350 [tsr], BURPS1106A_1872 [tsr], BURPS1106A_3934 [tsr], BURPS1106A_A0300 [tsr], BURPS1106A_A1280 [tsr])
* BURPS1106A_0350 [tsr] group -> the complex of cheW + cheA

Genes
* cheR (BURPS1106A_3933): chemotaxis protein methyltransferase CheR [K00575; EC 2.1.1.80]
* fliG (BURPS1106A_0233): flagellar motor switch protein FliG [K02410]
* fliM (BURPS1106A_0029): flagellar motor switch protein FliM [K02416]
* fliN (BURPS1106A_0030): flagellar motor switch protein FliN [K02417]
* BURPS1106A_3939: chemotaxis protein MotA [K02556]
* BURPS1106A_3938: chemotaxis protein MotB [K02557]
* BURPS1106A_0520: methyl-accepting chemotaxis protein [K03406]
* BURPS1106A_1696: methyl-accepting chemotaxis protein [K03406]
* BURPS1106A_2002: methyl-accepting chemotaxis protein [K03406]
* BURPS1106A_3975: methyl-accepting chemotaxis protein [K03406]
* BURPS1106A_A0627: methyl-accepting chemotaxis protein [K03406]
* BURPS1106A_A0994: methyl-accepting chemotaxis protein [K03406]
* BURPS1106A_A1623: methyl-accepting chemotaxis protein [K03406]
* BURPS1106A_A2620: methyl-accepting chemotaxis protein [K03406]
* BURPS1106A_A2638: methyl-accepting chemotaxis protein [K03406]
* cheA (BURPS1106A_3936): chemotaxis protein CheA [K03407; EC 2.7.13.3]
* cheW (BURPS1106A_2003): chemotaxis protein CheW [K03408]
* cheW (BURPS1106A_3935): chemotaxis protein CheW [K03408]
* BURPS1106A_A1125: phosphatase, CheC family [K03410]
* BURPS1106A_A3166: phosphatase, CheC family [K03410]
* cheD (BURPS1106A_3932): chemotaxis protein CheD [K03411; EC 3.5.1.44]
* cheB (BURPS1106A_3931): protein-glutamate methylesterase CheB [K03412; EC 3.1.1.61, 3.5.1.44]
* BURPS1106A_3930: chemotaxis protein CheY [K03413]
* cheY (BURPS1106A_3937): chemotaxis protein CheY [K03413]
* cheZ (BURPS1106A_3929): chemotaxis protein CheZ [K03414]
* aer (BURPS1106A_0760): aerotaxis sensor receptor [K03776]
* BURPS1106A_A0387: aerotaxis sensor receptor [K03776]
* BURPS1106A_0350: methyl-accepting chemotaxis protein [K05874]
* BURPS1106A_1872: methyl-accepting chemotaxis protein [K05874]
* BURPS1106A_3934: methyl-accepting chemotaxis protein [K05874]
* BURPS1106A_A0300: methyl-accepting chemotaxis protein [K05874]
* BURPS1106A_A1280: methyl-accepting chemotaxis protein [K05874]
* BURPS1106A_1866: putative ribose ABC transporter, periplasmic ribose-binding protein [K10439]
* BURPS1106A_A1426: putative carbohydrate ABC transporter, periplasmic sugar-binding protein [K10439]
* dppA (BURPS1106A_0256): dipeptide ABC transporter, periplasmic dipeptide-binding protein DppA [K12368]
* BURPS1106A_0422: ABC transporter, periplasmic substrate-binding protein [K12368]
